Path2Models BMID000000142285: Starch and sucrose metabolism
Organism: Sinorhizobium fredii USDA 257
27 reactions and 30 genes.
The model assigns no subsystems; reactions are grouped by the KEGG pathway of their KEGG reaction, so a group may be only a fragment of its pathway. Arrows are two-way because the pipeline did not curate directions.

1. alpha-D-Glucose 6-phosphate ketol-isomerase, EC 5.3.1.9
   beta-D-fructofuranose 6-phosphate(2-) <-> alpha-D-glucose 6-phosphate(2-)  (intracellular)
   Genes: USDA257_c01120
   KEGG R02740

2. alpha-D-Glucose 1-phosphate 1,6-phosphomutase, EC 5.4.2.10, 5.4.2.2, 5.4.2.5, 5.4.2.6, 5.4.2.8
   alpha-D-glucose 6-phosphate(2-) <-> alpha-D-glucose 1-phosphate(2-)  (intracellular)
   Genes: USDA257_c11080 or USDA257_c53150
   KEGG R00959

3. UTP:alpha-D-glucose-1-phosphate uridylyltransferase, EC 2.7.7.9
   H(+) + diphosphate(3-) + UDP-D-glucose(2-) <-> H(+) + UTP (3-) + alpha-D-glucose 1-phosphate(2-)  (intracellular)
   Genes: USDA257_c13900 or USDA257_c52780
   KEGG R00289

4. UDP-glucose glucophosphohydrolase, EC 3.6.1.45, 3.6.1.8, 3.6.1.9
   H2O + UDP-D-glucose(2-) <-> 2 H(+) + UMP(2-) + alpha-D-glucose 1-phosphate(2-)  (intracellular)
   Genes: USDA257_c35030
   KEGG R00287

5. CTP:alpha-D-glucose-1-phosphate cytidylyltransferase, EC 2.7.7.33
   H(+) + diphosphate(3-) + CDP-D-glucose(2-) <-> H(+) + CTP(3-) + alpha-D-glucose 1-phosphate(2-)  (intracellular)
   Genes: USDA257_c48640
   KEGG R00956

6. ATP:alpha-D-glucose-1-phosphate adenylyltransferase, EC 2.7.7.27
   H(+) + ATP + alpha-D-glucose 1-phosphate(2-) <-> diphosphate(3-) + ADP-D-glucose  (intracellular)
   Genes: USDA257_c53130
   KEGG R00948

7. ADP-glucose:1,4-alpha-D-glucan 4-alpha-D-glucosyltransferase, EC 2.4.1.21
   linear maltodextrin + ADP <-> ADP-D-glucose + linear maltodextrin  (intracellular)
   Genes: USDA257_c30330 or USDA257_c53140
   KEGG R02421, R06049

8. 1,4-alpha-D-Glucan:1,4-alpha-D-glucan 6-alpha-D-(1,4-alpha-D-glucano)-transferase, EC 2.4.1.18
   linear maltodextrin <-> starch  (intracellular)
   Genes: USDA257_c53120
   KEGG R02110, R06186

9. 1,4-alpha-D-Glucan:orthophosphate alpha-D-glucosyltransferase, EC 2.4.1.1
   linear maltodextrin + alpha-D-glucose 1-phosphate(2-) <-> starch + phosphate  (intracellular)
   Genes: USDA257_c53110
   KEGG R02111, R06185

10. R09995
   alpha,alpha-trehalose <-> starch  (intracellular)
   Genes: USDA257_c12840 or USDA257_c30470 or USDA257_c53160
   KEGG R09995

11. 1,4-alpha-D-Glucan:1,4-alpha-D-glucan 4-alpha-D-glycosyltransferase, EC 2.4.1.25
   maltose <-> D-glucopyranose + linear maltodextrin  (intracellular)
   Genes: USDA257_c03470 or USDA257_c47360
   KEGG R05196, R06069

12. ATP:alpha-D-glucose 6-phosphotransferase, EC 2.7.1.1, 2.7.1.2
   H(+) + alpha-D-glucose 6-phosphate(2-) + ADP <-> ATP + alpha-D-glucose  (intracellular)
   Genes: USDA257_c59860
   KEGG R01786

13. sucrose alpha-glucohydrolase, EC 3.2.1.20, 3.2.1.21, 3.2.1.22, 3.2.1.26, 3.2.1.48
   sucrose + H2O <-> beta-D-fructofuranose + alpha-D-glucose  (intracellular)
   Genes: USDA257_c03470 or USDA257_c47360 or USDA257_c30600
   KEGG R00802, R06088

14. D-Glucoside glucohydrolase, EC 3.2.1.21
   H2O + D-glucoside <-> a primary alcohol + alpha-D-glucose  (intracellular)
   Genes: USDA257_c53620
   KEGG R03527

15. maltose glucohydrolase, EC 3.2.1.20
   maltose + H2O <-> 2 alpha-D-glucose  (intracellular)
   Genes: USDA257_c03470 or USDA257_c47360
   KEGG R00028, R06084

16. alpha-D-Glucose 6-phosphate phosphohydrolase, EC 3.1.3.9
   H2O + alpha-D-glucose 6-phosphate(2-) <-> phosphate + alpha-D-glucose  (intracellular)
   Genes: USDA257_c59860
   KEGG R01788

17. ATP:D-fructose 6-phosphotransferase, EC 2.7.1.1, 2.7.1.4
   H(+) + ADP + beta-D-fructofuranose 6-phosphate(2-) <-> beta-D-fructofuranose + ATP  (intracellular)
   Genes: USDA257_c01110 or USDA257_c54660
   KEGG R00760, R00867

18. Sucrose 6-phosphate fructohydrolase, EC 3.2.1.26, 3.2.1.-
   H2O + Sucrose 6-phosphate <-> beta-D-fructofuranose + alpha-D-glucose 6-phosphate(2-)  (intracellular)
   Genes: USDA257_c30600
   KEGG R03921

19. UDPglucose:D-glucose-6-phosphate 1-alpha-D-glucosyltransferase, EC 2.4.1.15
   H(+) + UDP + alpha,alpha-trehalose 6-phosphate(2-) <-> alpha-D-glucose 6-phosphate(2-) + UDP-D-glucose(2-)  (intracellular)
   Genes: USDA257_c38170
   KEGG R02737, R06226

20. UDP-glucose:NAD+ 6-oxidoreductase, EC 1.1.1.22
   H2O + UDP-D-glucose(2-) + 2 NAD(+) <-> 3 H(+) + 2 NADH(2-) + UDP-alpha-D-glucuronate(3-)  (intracellular)
   Genes: USDA257_c08070
   KEGG R00286

21. UDP-glucuronate 4-epimerase, EC 5.1.3.6
   UDP-alpha-D-galacturonate <-> UDP-alpha-D-glucuronate(3-)  (intracellular)
   Genes: USDA257_c08080
   KEGG R01385

22. UDP-glucose:glycogen 4-alpha-D-glucosyltransferase, EC 2.4.1.12
   UDP + Cellulose <-> UDP-D-glucose(2-) + Cellulose  (intracellular)
   Genes: USDA257_c11940 or USDA257_c13250
   KEGG R02889, R06023

23. 1,4-beta-D-Glucan glucohydrolase, EC 3.2.1.21
   H2O + Cellulose <-> beta-D-glucose + Cellulose  (intracellular)
   Genes: USDA257_c53620
   KEGG R02887, R06077

24. cellobiose glucohydrolase, EC 3.2.1.21
   H2O + cellobiose <-> 2 beta-D-glucose  (intracellular)
   Genes: USDA257_c53620
   KEGG R00026

25. 1,4-(1,3;1,4)-beta-D-Glucan 4-glucanohydrolase, EC 3.2.1.4, 3.2.1.91
   H2O + Cellulose <-> cellobiose + Cellulose  (intracellular)
   Genes: USDA257_c11960
   KEGG R02886

26. Trehalose-6-phosphate phosphohydrolase, EC 3.1.3.12
   H2O + alpha,alpha-trehalose 6-phosphate(2-) <-> alpha,alpha-trehalose + phosphate  (intracellular)
   Genes: USDA257_c38180
   KEGG R02778, R06228

27. D-xylose xylohydrolase, EC 3.2.1.37
   H2O + 1,4-beta-D-Xylan <-> D-xylose + 1,4-beta-D-Xylan  (intracellular)
   Genes: USDA257_c41920
   KEGG R01433, R06203

Genes: USDA257_c01120, USDA257_c11080, USDA257_c53150, USDA257_c59860, USDA257_c13900, USDA257_c52780, USDA257_c08070, USDA257_c01110, USDA257_c54660, USDA257_c35030, USDA257_c53620, USDA257_c41920, USDA257_c30600, USDA257_c03470, USDA257_c47360, USDA257_c11960, USDA257_c11940, USDA257_c13250, USDA257_c48640, USDA257_c08080, USDA257_c38170, USDA257_c53130, USDA257_c53120, USDA257_c38180, USDA257_c53110, USDA257_c30330, USDA257_c53140, USDA257_c12840, USDA257_c30470, USDA257_c53160